Ubiquinone and other terpenoid-quinone biosynthesis in Saccharomyces cerevisiae S288C
Subsystem of The Consensus Genome-Scale Metabolic Model of Yeast (hongzhonglu/digital_cell_course), a genome-scale metabolic model of Saccharomyces cerevisiae S288C. It holds 5 reactions and 3 genes.

1. 3-hexaprenyl-4,5-dihydroxybenzoate hydroxylase (r_0043)
   3-hexaprenyl-4-hydroxybenzoic acid + 0.5 oxygen => 3-hexaprenyl-4,5-dihydroxybenzoic acid  (cytoplasm)
   Genes: YAH1 [YPL252C] or ARH1 [YDR376W]
   Evidence: PMID 15792955

2. 4-hydroxybenzoate formation (r_0070)
   4-hydroxybenzoyl-CoA + H2O => 4-hydroxybenzoate + CoA + H+  (mitochondrion)
   Evidence: PMID 11583838

3. hydroxybenzoate octaprenyltransferase (r_0555), EC 2.5.1.39
   4-hydroxybenzoate + hexaprenyl diphosphate => 3-hexaprenyl-4-hydroxybenzoic acid + diphosphate  (mitochondrion)
   Genes: COQ2 [YNR041C]

4. geranylgeranyltranstransferase (r_0461)
   geranylgeranyl diphosphate + isopentenyl diphosphate => diphosphate + pentaprenyl diphosphate  (cytoplasm)
   Evidence: PMID 15792955

5. chorismate pyruvate lyase (r_1685)
   chorismate => 4-hydroxybenzoate + pyruvate  (cytoplasm)

Genes: YAH1, ARH1, COQ2